Pantothenate and CoA biosynthesis - Tardiphaga sp. vice154
KEGG pathway tarv00770
Organism: Tardiphaga sp. vice154 (Prokaryotes > Bacteria > Alphaproteobacteria > Tardiphaga)
Derived from the reference map by orthology, which does not show that the pathway is active here.
Only part of this genome's gene assignments is listed here.
Class: Metabolism > Metabolism of cofactors and vitamins

## Reactions
* 3-Methyl-2-oxobutanoic acid => 2-Dehydropantoate. 5,10-Methylenetetrahydrofolate + 3-Methyl-2-oxobutanoic acid + H2O <=> Tetrahydrofolate + 2-Dehydropantoate (R01226, EC 2.1.2.11). Catalysed by 3-methyl-2-oxobutanoate hydroxymethyltransferase: panB (FIU28_13060).
* Pantetheine 4'-phosphate <=> Dephospho-CoA. ATP + Pantetheine 4'-phosphate <=> Diphosphate + Dephospho-CoA (R03035, EC 2.7.7.3). Catalysed by pantetheine-phosphate adenylyltransferase: coaD (FIU28_15235).
* 3-Aminopropanal => beta-Alanine. 3-Aminopropanal + NAD+ + H2O <=> beta-Alanine + NADH + H+ (R00904, EC 1.2.1.3). Catalysed by aldehyde dehydrogenase (NAD+): FIU28_18135.
* Pantetheine 4'-phosphate <=> Dephospho-CoA. Dephospho-CoA + H2O <=> Pantetheine 4'-phosphate + AMP (R03036, EC 3.6.1.9). Catalysed by nucleoside triphosphate diphosphatase: mazG (FIU28_14570).
* Pyruvate => (S)-2-Acetolactate. (S)-2-Acetolactate + CO2 <=> 2 Pyruvate (R00226, EC 2.2.1.6). Catalysed by acetolactate synthase I/II/III large subunit: FIU28_19570; acetolactate synthase I/III small subunit: ilvN (FIU28_20030).
* (S)-2-Acetolactate => (R)-2,3-Dihydroxy-3-methylbutanoate. (R)-2,3-Dihydroxy-3-methylbutanoate + NADP+ <=> (S)-2-Acetolactate + NADPH + H+ (R04439, EC 1.1.1.86). Catalysed by ketol-acid reductoisomerase: ilvC (FIU28_20020).
* 5,6-Dihydrouracil => 3-Ureidopropionate. 5,6-Dihydrouracil + H2O <=> 3-Ureidopropionate (R02269, EC 3.5.2.2). Catalysed by dihydropyrimidinase: hydA (FIU28_05880).

## Modules complete in this genome
* Valine/isoleucine biosynthesis, pyruvate => valine / 2-oxobutanoate => isoleucine (M00019)
* Coenzyme A biosynthesis, pantothenate => CoA (M00120)
